1108812.3 (emmamglass/ProbioticsAndWomensHealth): Nitrogen metabolism
Organism: Mycobacterium longobardum
7 reactions and 19 genes.
The model file names no subsystems; reactions are grouped by the subsystem or pathway that their identifiers have in BiGG, VMH, KEGG or MetaCyc, so a group may be only a fragment of its pathway.
Gene identifiers with a prefix, such as reh:H16_B0401, appear to be sequence matches in KEGG and can belong to other species.

1. ethylnitronate:oxygen 2-oxidoreductase (nitrite-forming) (rxn14250_c), EC 1.13.12.16
   Ethylnitronate + O2 + H+ + FMNH2 <=> H2O + FMN + Acetaldehyde + Nitrite  (cytosol)
   Genes: reh:H16_B0401 or mter:4434518_02486 or mter:4434518_02331 or reh:H16_B0658 or tbh:Tbon_12450 or sclo:SCLO_2002470 or amij:EQM06_11510

2. ammonium-hydroxide:NADP+ oxidoreductase (rxn14028_c), EC 1.7.1.4
   Nitrite + 3 NADH + 4 H+ => NH4OH + H2O + 3 NAD  (cytosol)
   Genes: mter:4434518_00224 or mter:4434518_03464 or mter:4434518_00223 or tmo:TMO_2148

3. Nitrite Reductase (No-Forming) (rxn35316_c), EC 1.7.2.1
   H+ + Nitrite + Cytochrome c2+ <=> NO + H2O + Cytochrome c3+  (cytosol)
   Genes: mter:4434518_01307

4. Nitric-Oxide:Oxidized Azurin Oxidoreductase (rxn05890_c), EC 1.7.2.1
   Oxidized azurin + H2O + NO <=> Reduced azurin + H+ + Nitrite  (cytosol)
   Genes: mter:4434518_01307

5. reduced ferredoxin:dinitrogen oxidoreductase (ATP-hydrolysing) (rxn06874_c), EC 1.18.6.1
   N2 + 16 H2O + 16 ATP + 8 Reducedferredoxin <=> H2 + 16 ADP + 16 Phosphate + 2 NH3 + 6 H+ + 8 Oxidizedferredoxin  (cytosol)
   Genes: dku:Desku_2205 or chd:Calhy_2145

6. Cyanate Lyase (rxn33526_c), EC 4.2.1.104
   Cyanate + H+ + H2CO3 <=> CO2 + Carbamate  (cytosol)
   Genes: mmin:MMIN_23220

7. ATP:carbamate phosphotransferase (rxn01016_c), EC 2.7.2.2
   Carbamate + ATP <=> ADP + Carbamoylphosphate  (cytosol)
   Genes: haxi:HAALTHF_04080n or mmin:MMIN_00170 or fsy:FsymDg_3316 or mhib:MHIB_17630

Genes: mter:4434518_00224, mter:4434518_03464, mter:4434518_00223, tmo:TMO_2148, reh:H16_B0401, mter:4434518_02486, mter:4434518_02331, reh:H16_B0658, tbh:Tbon_12450, sclo:SCLO_2002470, amij:EQM06_11510, haxi:HAALTHF_04080n, mmin:MMIN_00170, fsy:FsymDg_3316, mhib:MHIB_17630, dku:Desku_2205, chd:Calhy_2145, mter:4434518_01307, mmin:MMIN_23220